Glycine and Serine Metabolism in an organism or community that the file does not name
Subsystem of TannulataAnkara (maureencarey/paradigm), a genome-scale metabolic model of an organism or community that the file does not name. It holds 4 reactions and 1 gene.
The model file names no subsystems; reactions are grouped by the subsystem or pathway that their identifiers have in BiGG, VMH, KEGG or MetaCyc, so a group may be only a fragment of its pathway.

reaction | equation | compartment | EC | gene rule | PMID
PGCD: Phosphoglycerate dehydrogenase | 3-Phospho-D-glycerate + Nicotinamide adenine dinucleotide -> 3-Phosphohydroxypyruvate + H+ + Nicotinamide adenine dinucleotide - reduced | cytosol | 1.1.1.95 | - | -
PSERT: Phosphoserine transaminase | 3-Phosphohydroxypyruvate + L-Glutamate -> 2-Oxoglutarate + O-Phospho-L-serine | cytosol | 2.6.1.52 | - | -
PSP_L: Phosphoserine phosphatase (L-serine) | H2O + O-Phospho-L-serine -> Phosphate + L-Serine | cytosol | 3.1.3.3 | - | -
GHMT2r: Glycine hydroxymethyltransferase, reversible | L-Serine + 5,6,7,8-Tetrahydrofolate -> Glycine + H2O + 5,10-Methylenetetrahydrofolate | cytosol | 2.1.2.1 | TA20940-t26_1-p1 | -